Aminosugar metabolism in Streptococcus sanguinis SK36
Subsystem of AGORA 1.03 Streptococcus sanguinis SK36, a genome-scale metabolic model of Streptococcus sanguinis SK36. It holds 17 reactions and 17 genes.

1. N-Acetylneuraminate lyase, EC 4.1.3.3
   N-acetylneuraminate => N-acetyl-D-mannosamine + pyruvate  (cytosol)
   Genes: g.1182.peg.1213 or g.1182.peg.1213

2. N-Acetyl-D-Mannosamine Kinase, EC 2.7.1.60
   N-acetyl-D-mannosamine + ATP => N-acetyl-D-mannosamine 6-phosphate(2-) + ADP + H+  (cytosol)
   Genes: g.1182.peg.1921

3. N-acetylmannosamine 6-phosphate epimerase, EC 5.1.3.9
   N-acetyl-D-mannosamine 6-phosphate(2-) <=> N-acetyl-D-glucosamine 6-phosphate(2-)  (cytosol)
   Genes: g.1182.peg.1193

4. Phosphoacetylglucosamine Mutase, EC 5.4.2.3
   N-acetyl-D-glucosamine 6-phosphate(2-) <=> N-Acetyl-D-glucosamine 1-phosphate  (cytosol)
   Genes: g.1182.peg.818

5. UDP-N-Acetylglucosamine Diphosphorylase, EC 2.7.7.23
   N-Acetyl-D-glucosamine 1-phosphate + H+ + UTP => Diphosphate + UDP-N-acetyl-alpha-D-glucosamine(2-)  (cytosol)
   Genes: 388919.8.peg.1456

6. UDP-N-acetylglucosamine 2-epimerase, EC 5.1.3.14
   UDP-N-acetyl-alpha-D-glucosamine(2-) <=> UDP-N-acetyl-D-mannosamine  (cytosol)
   Genes: g.1182.peg.673

7. beta-1,4-N-acetylmannosaminyltransferase
   UDP-N-acetyl-D-mannosamine + Undecaprenyl diphospho N-acetyl-glucosamine <=> N-Acetyl-beta-D-mannosaminyl-1,4-N-acetyl-D- glucosaminyldiphosphoundecaprenol + H+ + UDP  (cytosol)
   Genes: unknown gene

8. UDP-N-acetyl-D-glucosamine 2-epimerase (Hydrolysis), EC 3.2.1.183, 5.1.3.14, 5.1.3.7
   H2O + UDP-N-acetyl-alpha-D-glucosamine(2-) <=> N-acetyl-D-mannosamine + H+ + UDP  (cytosol)
   Genes: g.1182.peg.673

9. UDP-N-Acetylglucosamine 4-Epimerase, EC 5.1.3.2, 5.1.3.7
   UDP-N-acetyl-alpha-D-glucosamine(2-) <=> UDP-N-acetyl-D-galactosamine(2-)  (cytosol)
   Genes: g.1182.peg.586 or g.1182.peg.1825 or g.1182.peg.2068

10. UDP-N-acetylglucosamine 1-carboxyvinyltransferase (EC 2.5.1.7)
   Phosphoenolpyruvate + UDP-N-acetyl-alpha-D-glucosamine(2-) <=> phosphate + UDP-N-acetyl-3-O-(1-carboxyvinyl)-D-glucosamine  (cytosol)
   Genes: g.1182.peg.1632 or g.1182.peg.68

11. N-Acetylglucosamine-6-Phosphate Deacetylase, EC 3.5.1.25
   N-acetyl-D-glucosamine 6-phosphate(2-) + H2O => acetate + D-Glucosamine 6-phosphate  (cytosol)

12. Glucosamine-6-Phosphate Deaminase, EC 3.5.99.6
   D-Glucosamine 6-phosphate + H2O => D-Fructose 6-phosphate + Ammonium  (cytosol)
   Genes: g.1182.peg.1282

13. Glutamine-Fructose-6-Phosphate Transaminase, EC 2.6.1.16
   D-Fructose 6-phosphate + L-glutamine => D-Glucosamine 6-phosphate + L-glutamate(1-)  (cytosol)
   Genes: 388919.8.peg.1872

14. Hexosaminidase, EC 3.2.1.52
   N,N-diacetylchitobiose + H2O <=> 2 N-acetyl-D-glucosamine  (cytosol)
   Genes: g.1182.peg.228 or g.1182.peg.370

15. N-Acetylglucosamine Kinase, EC 2.7.1.59
   N-acetyl-D-glucosamine + ATP => N-acetyl-D-glucosamine 6-phosphate(2-) + ADP + H+  (cytosol)

16. CDPglucose 4,6-hydro-lyase
   CDPglucose => CDP-4-dehydro-6-deoxy-D-glucose + H2O  (cytosol)
   Genes: g.1182.peg.1939

17. CMP Sialic Acid Synthase
   N-acetylneuraminate + CTP => CMP-N-acetyl-beta-neuraminate(2-) + Diphosphate  (cytosol)
   Genes: g.1182.peg.1274